Cardiolipin Biosynthesis CL(14:0/i-14:0/23:0/i-24:0) (SMP0203096, PW204789)

Organism: Homo sapiens
Category: Metabolic

Description
Cardiolipin (CL) is an important component of the inner mitochondrial membrane where it constitutes about 20% of the total lipid composition. It is essential for the optimal function of numerous enzymes that are involved in mitochondrial energy metabolism (Wikipedia). Cardiolipin biosynthesis occurs mainly in the mitochondria, but there also exists an alternative synthesis route for CDP-diacylglycerol that takes place in the endoplasmic reticulum. This second route may supplement this pathway. All membrane-localized enzymes are coloured dark green in the image. First, dihydroxyacetone phosphate (or glycerone phosphate) from glycolysis is used by the cytosolic enzyme glycerol-3-phosphate dehydrogenase [NAD(+)] to synthesize sn-glycerol 3-phosphate. Second, the mitochondrial outer membrane enzyme glycerol-3-phosphate acyltransferase esterifies an acyl-group to the sn-1 position of sn-glycerol 3-phosphate to form 1-acyl-sn-glycerol 3-phosphate (lysophosphatidic acid or LPA). Third, the enzyme 1-acyl-sn-glycerol-3-phosphate acyltransferase converts LPA into phosphatidic acid (PA or 1,2-diacyl-sn-glycerol 3-phosphate) by esterifying an acyl-group to the sn-2 position of the glycerol backbone. PA is then transferred to the inner mitochondrial membrane to continue cardiolipin synthesis. Fourth, magnesium-dependent phosphatidate cytidylyltransferase catalyzes the conversion of PA into CDP-diacylglycerol. Fifth, CDP-diacylglycerol--glycerol-3-phosphate 3-phosphatidyltransferase synthesizes phosphatidylglycerophosphate (PGP). Sixth, phosphatidylglycerophosphatase and protein-tyrosine phosphatase dephosphorylates PGP to form phosphatidylglycerol (PG). Last, cardiolipin synthase catalyzes the synthesis of cardiolipin by transferring a phosphatidyl group from a second CDP-diacylglycerol to PG. It requires a divalent metal cation cofactor.

References
PMID 16678169, PMID 21173190, PMID 22409430, PMID 18238778, PMID 24549054, PMID 7772607, PMID 14702039, PMID 17974005